Biotin metabolism - Bacillus sp. OxB-1
KEGG pathway baco00780
Organism: Bacillus sp. OxB-1 (Prokaryotes > Bacteria > Bacilli > Bacillus)
The steps and any description are KEGG's general ones. This genome's genes are matched to them by orthology.
Class: Metabolism > Metabolism of cofactors and vitamins

Biotin biosynthesis, pimeloyl-ACP/CoA => biotin (module M00123, complete in this genome)
(1) Pimeloyl-[acyl-carrier protein] => 8-Amino-7-oxononanoate. Pimeloyl-[acyl-carrier protein] + L-Alanine <=> 8-Amino-7-oxononanoate + Acyl-carrier protein + CO2 (R10124, EC 2.3.1.47). Catalysed by 8-amino-7-oxononanoate synthase: OXB_3348.
(2) New starting compound: Pimeloyl-CoA => 8-Amino-7-oxononanoate. Pimeloyl-CoA + L-Alanine <=> 8-Amino-7-oxononanoate + CoA + CO2 (R03210, EC 2.3.1.47). Catalysed by 8-amino-7-oxononanoate synthase: OXB_3348.
(3) 8-Amino-7-oxononanoate => 7,8-Diaminononanoate. Reaction R03231. No gene is listed for this step.
Alternative to step 3: 8-Amino-7-oxononanoate => 7,8-Diaminononanoate. L-Lysine + 8-Amino-7-oxononanoate <=> L-2-Aminoadipate 6-semialdehyde + 7,8-Diaminononanoate (R10699, EC 2.6.1.105). Catalysed by lysine---8-amino-7-oxononanoate aminotransferase: OXB_3534.
(4) 7,8-Diaminononanoate => Dethiobiotin. ATP + 7,8-Diaminononanoate + CO2 <=> ADP + Orthophosphate + Dethiobiotin (R03182, EC 6.3.3.3). Catalysed by dethiobiotin synthetase: OXB_3535.
(5) Dethiobiotin => Biotin. Dethiobiotin + Sulfur donor + 2 S-Adenosyl-L-methionine + 2 e- + 2 H+ <=> Biotin + 2 L-Methionine + 2 5'-Deoxyadenosine (R01078, EC 2.8.1.6). Catalysed by biotin synthase: OXB_0742.

Pimeloyl-ACP biosynthesis, BioC-BioH pathway, malonyl-ACP => pimeloyl-ACP (module M00572, partly present)
(1) Malonyl-[acyl-carrier protein] => Malonyl-[acp] methyl ester. Reaction R09543. No gene is listed for this step.
(2) Malonyl-[acp] methyl ester => 3-Ketoglutaryl-[acp] methyl ester. Malonyl-[acp] methyl ester + Malonyl-[acyl-carrier protein] <=> 3-Ketoglutaryl-[acp] methyl ester + CO2 + Acyl-carrier protein (R10115, EC 2.3.1.179). Catalysed by 3-oxoacyl-[acyl-carrier-protein] synthase II: OXB_1799.
(3) 3-Ketoglutaryl-[acp] methyl ester => 3-Hydroxyglutaryl-[acp] methyl ester. 3-Ketoglutaryl-[acp] methyl ester + NADPH + H+ <=> 3-Hydroxyglutaryl-[acp] methyl ester + NADP+ (R10116, EC 1.1.1.100). Catalysed by 3-oxoacyl-[acyl-carrier protein] reductase: OXB_0592, OXB_0781, OXB_1758, OXB_2012, OXB_2112, OXB_2602, OXB_3558.
(4) 3-Hydroxyglutaryl-[acp] methyl ester => Enoylglutaryl-[acp] methyl ester. 3-Hydroxyglutaryl-[acp] methyl ester <=> Enoylglutaryl-[acp] methyl ester + H2O (R10117, EC 4.2.1.59). Catalysed by 3-hydroxyacyl-[acyl-carrier-protein] dehydratase: OXB_1455.
(5) Enoylglutaryl-[acp] methyl ester => Glutaryl-[acp] methyl ester. Enoylglutaryl-[acp] methyl ester + NADPH + H+ <=> Glutaryl-[acp] methyl ester + NADP+ (R10118, EC 1.3.1.10). Catalysed by enoyl-[acyl-carrier protein] reductase I: OXB_3559.
(6) Glutaryl-[acp] methyl ester => 3-Ketopimeloyl-[acp] methyl ester. Glutaryl-[acp] methyl ester + Malonyl-[acyl-carrier protein] <=> 3-Ketopimeloyl-[acp] methyl ester + CO2 + Acyl-carrier protein (R10119, EC 2.3.1.179). Catalysed by 3-oxoacyl-[acyl-carrier-protein] synthase II: OXB_1799.
(7) 3-Ketopimeloyl-[acp] methyl ester => 3-Hydroxypimeloyl-[acp] methyl ester. 3-Ketopimeloyl-[acp] methyl ester + NADPH + H+ <=> 3-Hydroxypimeloyl-[acp] methyl ester + NADP+ (R10120, EC 1.1.1.100). Catalysed by 3-oxoacyl-[acyl-carrier protein] reductase: OXB_0592, OXB_0781, OXB_1758, OXB_2012, OXB_2112, OXB_2602, OXB_3558.
(8) 3-Hydroxypimeloyl-[acp] methyl ester => Enoylpimeloyl-[acp] methyl ester. 3-Hydroxypimeloyl-[acp] methyl ester <=> Enoylpimeloyl-[acp] methyl ester + H2O (R10121, EC 4.2.1.59). Catalysed by 3-hydroxyacyl-[acyl-carrier-protein] dehydratase: OXB_1455.
(9) Enoylpimeloyl-[acp] methyl ester => Pimeloyl-[acyl-carrier protein] methyl ester. Enoylpimeloyl-[acp] methyl ester + NADPH + H+ <=> Pimeloyl-[acyl-carrier protein] methyl ester + NADP+ (R10122, EC 1.3.1.10). Catalysed by enoyl-[acyl-carrier protein] reductase I: OXB_3559.
(10) Pimeloyl-[acyl-carrier protein] methyl ester => Pimeloyl-[acyl-carrier protein]. Reaction R09725. No gene is listed for this step.

Further reactions
Pimelate => Pimeloyl-CoA. ATP + Pimelate + CoA <=> AMP + Diphosphate + Pimeloyl-CoA (R03209, EC 6.2.1.14). Catalysed by 6-carboxyhexanoate--CoA ligase: OXB_3347.
8-Amino-7-(carboxyamino)nonanoate => Dethiobiotin. 8-Amino-7-(carboxyamino)nonanoate + ATP <=> Dethiobiotin + ADP + Orthophosphate (R12934, EC 6.3.3.3). Catalysed by dethiobiotin synthetase: OXB_3535.
Biotin => Biotinyl-5'-AMP. ATP + Biotin <=> Diphosphate + Biotinyl-5'-AMP (R01074, EC 6.3.4.15). Catalysed by BirA family transcriptional regulator, biotin operon repressor / biotin---[acetyl-CoA-carboxylase] ligase: OXB_2363.
Biotinyl-5'-AMP => Holo-[carboxylase]. Biotinyl-5'-AMP + Apo-[carboxylase] <=> AMP + Holo-[carboxylase] (R05145, EC 6.3.4.15). Catalysed by BirA family transcriptional regulator, biotin operon repressor / biotin---[acetyl-CoA-carboxylase] ligase: OXB_2363.

Modules complete in this genome
Biotin biosynthesis, pimeloyl-ACP/CoA => biotin (M00123)
Biotin biosynthesis, BioW pathway, pimelate => pimeloyl-CoA => biotin (M00577)
